One subsystem of GCA_900475675.1 (dienerlab/2026_strain_course), a genome-scale metabolic model of an organism or community that the file does not name: 47 reactions and 6 genes.

1. sucrose glucohydrolase, EC 3.2.1.26, 3.2.1.48
   H2O + Sucrose → D-Glucose + D-Fructose  (cytosol)
   Genes: LS483403_1_1381 or LS483403_1_1458 or LS483403_1_150 or LS483403_1_185
   KEGG R00801, R06087; MetaNetX MNXR104638

2. ATP:D-glucose 6-phosphotransferase, EC 2.7.1.1, 2.7.1.2
   D-Glucose + ATP → H+ + ADP + D-glucose-6-phosphate  (cytosol)
   Genes: LS483403_1_431
   KEGG R00299; MetaNetX MNXR100612

3. D-glucose-6-phosphate aldose-ketose-isomerase, EC 5.3.1.9
   D-glucose-6-phosphate ⇌ D-fructose-6-phosphate  (cytosol)
   Genes: LS483403_1_1627
   KEGG R00771; MetaNetX MNXR106678

4. beta-D-Glucose 6-phosphate ketol-isomerase, EC 5.3.1.9
   beta-D-Glucose 6-phosphate ⇌ D-fructose-6-phosphate  (cytosol)
   Genes: LS483403_1_1627

5. alpha-D-Glucose 6-phosphate ketol-isomerase, EC 5.3.1.9
   D-glucose-6-phosphate ⇌ beta-D-Glucose 6-phosphate  (cytosol)
   Genes: LS483403_1_1627

6. ITP:D-glucose 6-phosphotransferase, EC 2.7.1.1, 2.7.1.2
   D-Glucose + ITP → H+ + D-glucose-6-phosphate + IDP  (cytosol)
   Genes: LS483403_1_431
   KEGG R00725; MetaNetX MNXR105324

7. dATP:D-glucose 6-phosphotransferase, EC 2.7.1.1, 2.7.1.2
   D-Glucose + dATP → H+ + D-glucose-6-phosphate + dADP  (cytosol)
   Genes: LS483403_1_431
   KEGG R01139; MetaNetX MNXR105325

8. ATP:D-fructose 6-phosphotransferase, EC 2.7.1.1, 2.7.1.2
   ATP + D-Fructose → H+ + ADP + D-fructose-6-phosphate  (cytosol)
   Genes: LS483403_1_431
   KEGG R00760; MetaNetX MNXR106668

9. ITP:D-fructose 6-phosphotransferase, EC 2.7.1.1, 2.7.1.2
   ITP + D-Fructose → H+ + IDP + D-fructose-6-phosphate  (cytosol)
   Genes: LS483403_1_431
   KEGG R00876; MetaNetX MNXR106729

10. dATP:D-fructose 6-phosphotransferase, EC 2.7.1.1, 2.7.1.2
   D-Fructose + dATP → H+ + D-fructose-6-phosphate + dADP  (cytosol)
   Genes: LS483403_1_431
   KEGG R01140; MetaNetX MNXR106836

11. ATP:D-fructose 6-phosphotransferase, EC 2.7.1.1, 2.7.1.2
   ATP + D-Fructose → H+ + ADP + 6-O-phosphonato-beta-D-fructofuranose  (cytosol)
   Genes: LS483403_1_431

12. alpha-D-Glucose 6-phosphate ketol-isomerase, EC 5.3.1.9
   6-O-phosphonato-alpha-D-glucopyranose ⇌ 6-O-phosphonato-beta-D-fructofuranose  (cytosol)
   Genes: LS483403_1_1627

13. ITP:D-fructose 6-phosphotransferase, EC 2.7.1.1, 2.7.1.2
   ITP + D-Fructose → H+ + IDP + 6-O-phosphonato-beta-D-fructofuranose  (cytosol)
   Genes: LS483403_1_431

14. dATP:D-fructose 6-phosphotransferase, EC 2.7.1.1, 2.7.1.2
   D-Fructose + dATP → H+ + dADP + 6-O-phosphonato-beta-D-fructofuranose  (cytosol)
   Genes: LS483403_1_431

15. ATP:D-mannose 6-phosphotransferase, EC 2.7.1.1, 2.7.1.2
   ATP + D-Mannose → H+ + ADP + D-mannose-6-phosphate  (cytosol)
   Genes: LS483403_1_431
   KEGG R01326; MetaNetX MNXR95795

16. ITP:D-mannose 6-phosphotransferase, EC 2.7.1.1, 2.7.1.2
   ITP + D-Mannose → H+ + IDP + D-mannose-6-phosphate  (cytosol)
   Genes: LS483403_1_431
   KEGG R01327; MetaNetX MNXR105328

17. dATP:D-mannose 6-phosphotransferase, EC 2.7.1.1, 2.7.1.2
   dATP + D-Mannose → H+ + D-mannose-6-phosphate + dADP  (cytosol)
   Genes: LS483403_1_431
   KEGG R01330; MetaNetX MNXR105329

18. ATP:beta-D-glucose 6-phosphotransferase, EC 2.7.1.1, 2.7.1.2
   beta-D-Glucose + ATP → H+ + ADP + beta-D-Glucose 6-phosphate  (cytosol)
   Genes: LS483403_1_431
   KEGG R01600; MetaNetX MNXR107081

19. ATP:D-glucosamine 6-phosphotransferase, EC 2.7.1.1, 2.7.1.2
   ATP + GLUM → H+ + ADP + D-Glucosamine phosphate  (cytosol)
   Genes: LS483403_1_431
   KEGG R01961; MetaNetX MNXR100613

20. ITP:D-glucosamine 6-phosphotransferase, EC 2.7.1.1, 2.7.1.2
   ITP + GLUM → H+ + IDP + D-Glucosamine phosphate  (cytosol)
   Genes: LS483403_1_431
   KEGG R01964; MetaNetX MNXR105330

21. dATP:D-glucosamine 6-phosphotransferase, EC 2.7.1.1, 2.7.1.2
   dATP + GLUM → H+ + D-Glucosamine phosphate + dADP  (cytosol)
   Genes: LS483403_1_431
   KEGG R01965; MetaNetX MNXR105331

22. Raffinose fructohydrolase, EC 3.2.1.26, 3.2.1.48
   H2O + Melitose → D-Fructose + Melibiose  (cytosol)
   Genes: LS483403_1_1381 or LS483403_1_1458 or LS483403_1_150
   KEGG R02410, R06100; MetaNetX MNXR103420

23. ATP:D-hexose 6-phosphotransferase, EC 2.7.1.1, 2.7.1.2
   ATP + D-Hexose → ADP + D-Hexose 6-phosphate  (cytosol)
   Genes: LS483403_1_431
   KEGG R02848; MetaNetX MNXR107773

24. ITP:D-hexose 6-phosphotransferase, EC 2.7.1.1, 2.7.1.2
   ITP + D-Hexose → IDP + D-Hexose 6-phosphate  (cytosol)
   Genes: LS483403_1_431
   KEGG R02849; MetaNetX MNXR107774

25. dATP:D-hexose 6-phosphotransferase, EC 2.7.1.1, 2.7.1.2
   dATP + D-Hexose → dADP + D-Hexose 6-phosphate  (cytosol)
   Genes: LS483403_1_431
   KEGG R02850; MetaNetX MNXR107775

26. ATP:D-hexose 6-phosphotransferase, EC 2.7.1.1, 2.7.1.2
   ATP + Sorbitol → H+ + ADP + Sorbitol 6-phosphate  (cytosol)
   Genes: LS483403_1_431
   KEGG R02865; MetaNetX MNXR107786

27. ITP:D-hexose 6-phosphotransferase, EC 2.7.1.1, 2.7.1.2
   ITP + Sorbitol → H+ + IDP + Sorbitol 6-phosphate  (cytosol)
   Genes: LS483403_1_431
   KEGG R02867; MetaNetX MNXR107788

28. dATP:D-hexose 6-phosphotransferase, EC 2.7.1.1, 2.7.1.2
   dATP + Sorbitol → H+ + dADP + Sorbitol 6-phosphate  (cytosol)
   Genes: LS483403_1_431
   KEGG R02868; MetaNetX MNXR107789

29. Stachyose fructohydrolase, EC 3.2.1.26, 3.2.1.48
   H2O + Stachyose → D-Fructose + Manninotriose  (cytosol)
   Genes: LS483403_1_1381 or LS483403_1_1458 or LS483403_1_150
   KEGG R03635, R06101; MetaNetX MNXR108314

30. Sucrose 6-phosphate fructohydrolase, EC 3.2.1.26, 3.2.1.48
   H2O + 6-Phosphosucrose → D-glucose-6-phosphate + D-Fructose  (cytosol)
   Genes: LS483403_1_1381 or LS483403_1_1458 or LS483403_1_150
   KEGG R03921; MetaNetX MNXR99590

31. ITP:D-glucose 6-phosphotransferase, EC 2.7.1.1, 2.7.1.2
   beta-D-Glucose + ITP → H+ + IDP + beta-D-Glucose 6-phosphate  (cytosol)
   Genes: LS483403_1_431

32. sucrose alpha-glucohydrolase, EC 3.2.1.26, 3.2.1.48
   H2O + Sucrose → ALPHA-D-GLUCOSE + FRUCTOSE  (cytosol)
   Genes: LS483403_1_1381 or LS483403_1_1458 or LS483403_1_150

33. ITP:D-glucose 6-phosphotransferase, EC 2.7.1.1, 2.7.1.2
   ITP + ALPHA-D-GLUCOSE → H+ + IDP + 6-O-phosphonato-alpha-D-glucopyranose  (cytosol)
   Genes: LS483403_1_431

34. dATP:D-glucose 6-phosphotransferase, EC 2.7.1.1, 2.7.1.2
   dATP + ALPHA-D-GLUCOSE → H+ + dADP + 6-O-phosphonato-alpha-D-glucopyranose  (cytosol)
   Genes: LS483403_1_431

35. ATP:alpha-D-glucose 6-phosphotransferase, EC 2.7.1.1, 2.7.1.2
   ATP + ALPHA-D-GLUCOSE → H+ + ADP + 6-O-phosphonato-alpha-D-glucopyranose  (cytosol)
   Genes: LS483403_1_431

36. ATP:D-fructose 6-phosphotransferase, EC 2.7.1.1, 2.7.1.2
   ATP + FRUCTOSE → H+ + ADP + 6-O-phosphonato-beta-D-fructofuranose  (cytosol)
   Genes: LS483403_1_431

37. dATP:D-glucose 6-phosphotransferase, EC 2.7.1.1, 2.7.1.2
   beta-D-Glucose + dATP → H+ + dADP + beta-D-Glucose 6-phosphate  (cytosol)
   Genes: LS483403_1_431

38. ATP:D-mannose 6-phosphotransferase, EC 2.7.1.1, 2.7.1.2
   ATP + ALPHA-D-MANNOSE → H+ + ADP + D-mannose-6-phosphate  (cytosol)
   Genes: LS483403_1_431

39. ATP:D-mannose 6-phosphotransferase, EC 2.7.1.1, 2.7.1.2
   ATP + beta-D-Mannose → H+ + ADP + D-mannose-6-phosphate  (cytosol)
   Genes: LS483403_1_431

40. ITP:D-mannose 6-phosphotransferase, EC 2.7.1.1, 2.7.1.2
   ITP + ALPHA-D-MANNOSE → H+ + IDP + D-mannose-6-phosphate  (cytosol)
   Genes: LS483403_1_431

41. ITP:D-mannose 6-phosphotransferase, EC 2.7.1.1, 2.7.1.2
   ITP + beta-D-Mannose → H+ + IDP + D-mannose-6-phosphate  (cytosol)
   Genes: LS483403_1_431

42. dATP:D-mannose 6-phosphotransferase, EC 2.7.1.1, 2.7.1.2
   dATP + ALPHA-D-MANNOSE → H+ + D-mannose-6-phosphate + dADP  (cytosol)
   Genes: LS483403_1_431

43. dATP:D-mannose 6-phosphotransferase, EC 2.7.1.1, 2.7.1.2
   dATP + beta-D-Mannose → H+ + D-mannose-6-phosphate + dADP  (cytosol)
   Genes: LS483403_1_431

44. ATP:D-glucosamine 6-phosphotransferase, EC 2.7.1.1, 2.7.1.2
   ATP + beta-D-Glucosamine → H+ + ADP + D-Glucosamine phosphate  (cytosol)
   Genes: LS483403_1_431

45. ITP:D-glucosamine 6-phosphotransferase, EC 2.7.1.1, 2.7.1.2
   ITP + beta-D-Glucosamine → H+ + IDP + D-Glucosamine phosphate  (cytosol)
   Genes: LS483403_1_431

46. dATP:D-glucosamine 6-phosphotransferase, EC 2.7.1.1, 2.7.1.2
   dATP + beta-D-Glucosamine → H+ + D-Glucosamine phosphate + dADP  (cytosol)
   Genes: LS483403_1_431

47. R06102, EC 3.2.1.26, 3.2.1.48
   H2O + 6-Phosphosucrose → 6-O-phosphonato-alpha-D-glucopyranose + FRUCTOSE  (cytosol)
   Genes: LS483403_1_1381 or LS483403_1_1458 or LS483403_1_150

Subsystem: sucrose degradation III (sucrose invertase)